One subsystem of AGORA2 Streptococcus mutans TCI 242, a genome-scale metabolic model of Streptococcus mutans TCI 242, version 2.01: 9 reactions and 14 genes.

1. D-Arabinonate hydro-lyase
   D-Arabinonate <=> 2-Dehydro-3-deoxy-D-xylonate + H2O  (cytosol)
   Genes: WP_002272864.1 or WP_002310453.1

2. L-arabinitol:NADP oxidoreductase, EC 1.1.1.21
   L-arabinitol + NADP+ <=> L-arabinose + H+ + NADPH  (cytosol)
   Genes: KAM_RS0103725

3. L-arabinose isomerase, EC 5.3.1.4
   L-arabinose <=> L-Ribulose  (cytosol)
   Genes: KAM_RS0108230 or WP_002262655.1

4. D ribose aldose ketose isomerase
   D-ribose <=> D-ribulose  (cytosol)
   Genes: KAM_RS0102375

5. GDP-L-galactose phosphorylase
   phosphate + GDP-L-galactose <=> D-galactopyranose 1-phosphate + GDP + H+  (cytosol)
   Genes: WP_002290333.1

6. ATP:D-galacturonate 1-phosphotransferase
   ATP + D-Galacturonate <=> ADP + D-Galacturonate 1-phosphate  (cytosol)
   Genes: WP_002262709.1

7. L-ribulose-5-phosphate 3-epimerase, EC 5.1.3.22, 5.-.-.-
   L-Ribulose 5-phosphate <=> L-Xylulose 5-phosphate  (cytosol)
   Genes: KAM_RS0107920 or I6L88_RS00900

8. L-ribulose-phosphate 4-epimerase, EC 5.1.3.4
   L-Ribulose 5-phosphate <=> D-xylulose 5-phosphate(2-)  (cytosol)
   Genes: WP_002262722.1 or KAM_RS0101160

9. xylose isomerase, EC 5.3.1.5
   aldehydo-D-xylose <=> D-xylulose  (cytosol)
   Genes: WP_002262911.1 or KAM_RS0101305

Subsystem: Pentose and glucuronate interconversions